Lactobacillus sakei strain RI-516 (Tjmoutinho/Lactobacillus): Peptidoglycan biosynthesis
Organism: Latilactobacillus sakei
7 reactions and 5 genes.
The model file names no subsystems; reactions are grouped by the subsystem or pathway that their identifiers have in BiGG, VMH, KEGG or MetaCyc, so a group may be only a fragment of its pathway.

1. UDP-N-acetylmuramoyl-L-alanyl-D-glutamate:L-lysine gamma-ligase (ADP-forming) (rxn02009_c), EC 6.3.2.7
   ATP + L-Lysine + UDP-N-acetylmuramoyl-L-alanyl-D-glutamate <-> ADP + Phosphate + H+ + UDP-N-acetylmuramoyl-L-alanyl-D-glutamyl-L-lysine  (cytosol)
   Genes: 1599__SBML_DOTCSBML_DOT__peg_._397

2. Undecaprenyl-diphosphate phosphohydrolase (rxn03901_c), EC 3.6.1.27
   H2O + Bactoprenyl diphosphate -> Phosphate + 2 H+ + Undecaprenylphosphate  (cytosol)
   Genes: 1599__SBML_DOTCSBML_DOT__peg_._156

3. UDPMurAc(oyl-L-Ala-D-gamma-Glu-L-Lys-D-Ala-D-Ala):undecaprenyl-phosphate phospho-N-acetylmuramoyl-pentapeptide-transferase (rxn03903_c), EC 2.7.8.13
   Undecaprenylphosphate + UDPMurAc(oyl-L-Ala-D-gamma-Glu-L-Lys-D-Ala-D-Ala) <-> UMP + MurAc(oyl-L-Ala-D-gamma-Glu-L-Lys-D-Ala-D-Ala)-diphospho- undecaprenol  (cytosol)
   Genes: 1599__SBML_DOTCSBML_DOT__peg_._35

4. UDP-N-acetylmuramoyl-L-alanyl-gamma-D-glutamyl-meso-2,6-diaminopimeloyl-D-alanyl-D-alanine:undecaprenyl-phosphate phospho-N-acetylmuramoyl-pentapeptide-transferase (rxn03904_c), EC 2.7.8.13
   Undecaprenylphosphate + UDP-N-acetylmuramoyl-L-alanyl-D-glutamyl-6-carboxy-L-lysyl-D-alanyl- D-alanine <-> UMP + Undecaprenyl-diphospho-N-acetylmuramoyl-L-alanyl-D-glutamyl-meso-2-6-diaminopimeloyl-D-alanyl-D-alanine  (cytosol)
   Genes: 1599__SBML_DOTCSBML_DOT__peg_._35

5. UDP-N-acetyl-D-glucosamine:undecaprenyl-diphospho-N-acetylmuramoyl-L-alanyl-gamma-D-glutamyl-meso-2,6-diaminopimeloyl-D-alanyl-D-alanine 4-beta-N-acetylglucosaminlytransferase (rxn03408_c), EC 2.4.1.227
   UDP-N-acetylglucosamine + Undecaprenyl-diphospho-N-acetylmuramoyl-L-alanyl-D-glutamyl-meso-2-6-diaminopimeloyl-D-alanyl-D-alanine <-> UDP + Undecaprenyl-diphospho-N-acetylmuramoyl--N-acetylglucosamine-L-ala-D-glu-meso-2-6-diaminopimeloyl-D-ala-D-ala  (cytosol)
   Genes: 1599__SBML_DOTCSBML_DOT__peg_._37

6. UDP-N-acetyl-D-glucosamine:N-acetyl-alpha-D-muramyl(oyl-L-Ala-gamma-D-Glu-L-Lys-D-Ala-D-Ala)-diphosphoundecaprenol 4-beta-N-acetylglucosaminlytransferase (rxn03933_c), EC 2.4.1.227
   UDP-N-acetylglucosamine + MurAc(oyl-L-Ala-D-gamma-Glu-L-Lys-D-Ala-D-Ala)-diphospho- undecaprenol <-> UDP + Undecaprenyl-diphospho-N-acetylmuramoyl-(N-acetylglucosamine)-L-alanyl-gamma-D-glutamyl-L-lysyl-D-alanyl-D-alanine  (cytosol)
   Genes: 1599__SBML_DOTCSBML_DOT__peg_._37

7. Undecaprenyl-diphospho-N-acetylmuramoyl-(N-acetylglucosamine)-L-alanyl-gamma-D-glutamyl-L-lysyl-D-alanyl-D-alanine:ammonia ligase (ADP-forming) (rxn03407_c), EC 6.3.5.-
   ATP + NH3 + Undecaprenyl-diphospho-N-acetylmuramoyl-(N-acetylglucosamine)-L-alanyl-gamma-D-glutamyl-L-lysyl-D-alanyl-D-alanine -> ADP + Phosphate + H+ + Undecaprenyl-diphospho-N-acetylmuramoyl-(N-acetylglucosamine)-L-alanyl-D-isoglutaminyl-L-lysyl-D-alanyl-D-alanine  (cytosol)
   Genes: 1599__SBML_DOTCSBML_DOT__peg_._408

Genes: 1599__SBML_DOTCSBML_DOT__peg_._37, 1599__SBML_DOTCSBML_DOT__peg_._35, 1599__SBML_DOTCSBML_DOT__peg_._397, 1599__SBML_DOTCSBML_DOT__peg_._408, 1599__SBML_DOTCSBML_DOT__peg_._156